Amino acids and related molecules in an organism or community that the file does not name
Subsystem of 4A10 (sirno/niche_expansion_data), a genome-scale metabolic model of an organism or community that the file does not name. It holds 12 reactions and 9 genes.
The model file names no subsystems; reactions are grouped by the subsystem or pathway that their identifiers have in BiGG, VMH, KEGG or MetaCyc, so a group may be only a fragment of its pathway.

1. Arginase, EC 3.5.3.1
   L-Arginine + H2O -> Urea + L Ornithine  (cytosol)
   Genes: SEED_fig_1060_7_peg_3545

2. Ornithine carbamoyltransferase, EC 2.1.3.3
   Carbamoyl phosphate + L Ornithine <-> L-Citrulline + H+ + Phosphate  (cytosol)
   Genes: SEED_fig_1060_7_peg_1074

3. Dihydroxy acid dehydratase  2 3 dihydroxy 3 methylpentanoate
   (R)-2,3-Dihydroxy-3-methylpentanoate -> H2O + R 2 Oxo 3 methylpentanoate  (cytosol)
   Genes: SEED_fig_1060_7_peg_3853

4. Isoleucine dehydrogenase, EC 1.4.1.20, 1.4.1.9
   H2O + L-Isoleucine + NAD+ <-> H+ + NADH + Ammonium + R 2 Oxo 3 methylpentanoate  (cytosol)
   Genes: SEED_fig_1060_7_peg_2701

5. Gamma glutamyltransferase, EC 3.4.19, 3.4.19.13
   Reduced glutathione + H2O <-> Cys-Gly + L-Glutamate  (extracellular space)
   Genes: SEED_fig_1060_7_peg_2555

6. Histidinol phosphate transaminase, EC 2.6.1.9
   L-Glutamate + 3-(Imidazol-4-yl)-2-oxopropyl phosphate -> 2-Oxoglutarate + H+ + L-Histidinol phosphate  (cytosol)
   Genes: SEED_fig_1060_7_peg_2575

7. Sulfinoalanine decarboxylase, EC 4.1.1.15, 4.1.1.29
   L-Cysteate -> CO2 + Taurine  (cytosol)

8. Tryptophanase  L cysteine, EC 4.4.1.1, 4.4.1.28, 4.4.1.8
   L-Cysteine + H2O -> H+ + Hydrogen sulfide + Ammonium + Pyruvate  (cytosol)
   Genes: SEED_fig_1060_7_peg_912

9. L methionine R oxide reductase  trdrd
   Reduced thioredoxin + L methionine R oxide -> H2O + L-Methionine + Oxidized thioredoxin  (cytosol)
   Genes: SEED_fig_1060_7_peg_1987

10. L methionine R oxide  H2O2
   Hydrogen peroxide + L-Methionine -> H2O + L methionine R oxide  (cytosol)
   Genes: SEED_fig_1060_7_peg_1987

11. L methionine S oxide reductase  H2O2
   Hydrogen peroxide + L-Methionine -> H2O + L Methionine S oxide  (cytosol)
   Genes: SEED_fig_1060_7_peg_1586

12. L methionine S oxide reductase  trdrd, EC 1.8.4.13, 1.8.4.14
   Reduced thioredoxin + L Methionine S oxide -> H2O + L-Methionine + Oxidized thioredoxin  (cytosol)
   Genes: SEED_fig_1060_7_peg_1586

Genes: SEED_fig_1060_7_peg_3545, SEED_fig_1060_7_peg_3853, SEED_fig_1060_7_peg_2555, SEED_fig_1060_7_peg_2575, SEED_fig_1060_7_peg_2701, SEED_fig_1060_7_peg_1987, SEED_fig_1060_7_peg_1586, SEED_fig_1060_7_peg_1074, SEED_fig_1060_7_peg_912